FOLATE METABOLISM in an organism or community that the file does not name
Subsystem of Reduced_model_CF_ZeLa_P6_Bio148 (LewisLabUCSD/iCHO3K), a genome-scale metabolic model of an organism or community that the file does not name. It holds 37 reactions and 11 genes.

1. Gamma-glutamyl hydrolase (10FTHF7GLU), lysosomal
   h2o + 10-formyltetrahydrofolate-[glu](7) => l-glutamate(1-) + 10-formyltetrahydrofolate-[glu](6)  (lysosome)
   Genes: Ggh

2. Gamma-glutamyl hydrolase (10FTHF6GLU), lysosomal
   h2o + 10-formyltetrahydrofolate-[glu](6) => l-glutamate(1-) + 10-formyltetrahydrofolate-[glu](5)  (lysosome)
   Genes: Ggh

3. Gamma-glutamyl hydrolase (10FTHF5GLU), lysosomal
   4 h2o + 10-formyltetrahydrofolate-[glu](5) => 4 l-glutamate(1-) + 10-formyltetrahydrofolate  (lysosome)
   Genes: Ggh

4. Gamma-glutamyl hydrolase (7DHF), lysosomal
   h2o + heptaglutamyl folate (dhf) => l-glutamate(1-) + haxglutamyl folate (dhf)  (lysosome)
   Genes: Ggh

5. Gamma-glutamyl hydrolase (6DHF), lysosomal
   h2o + haxglutamyl folate (dhf) => l-glutamate(1-) + pentaglutamyl folate (dhf)  (lysosome)
   Genes: Ggh

6. Gamma-glutamyl hydrolase (5DHF), lysosomal
   4 h2o + pentaglutamyl folate (dhf) => 4 l-glutamate(1-) + 7,8-dihydrofolate  (lysosome)
   Genes: Ggh

7. Gamma-glutamyl hydrolase (7THF), lysosomal
   h2o + heptaglutamyl folate (thf) => l-glutamate(1-) + hexaglutamyl folate (thf)  (lysosome)
   Genes: Ggh

8. Gamma-glutamyl hydrolase (6THF), lysosomal
   h2o + hexaglutamyl folate (thf) => l-glutamate(1-) + pentaglutamyl folate (thf)  (lysosome)
   Genes: Ggh

9. Gamma-glutamyl hydrolase (5THF), lysosomal
   4 h2o + pentaglutamyl folate (thf) => 4 l-glutamate(1-) + 5,6,7,8-tetrahydrofolate  (lysosome)
   Genes: Ggh

10. methylenetetrahydrofolate dehydrogenase (NADP), EC 1.5.1.5
   NADP+ + 5,10-methylenetetrahydrofolate <=> NADPH + 5,10-methenyltetrahydrofolate  (cytosol)
   Genes: Mthfd1

11. methenyltetrahydrofolate cyclohydrolase, EC 1.5.1.15, 3.5.4.9
   h2o + 5,10-methenyltetrahydrofolate <=> H+ + 10-formyltetrahydrofolate  (cytosol)
   Genes: Mthfd1

12. folylpolyglutamate synthetase (10fthf)
   4 atp c10h12n5o13p3 + 4 l-glutamate(1-) + 10-formyltetrahydrofolate => 4 H+ + 4 phosphate + 4 adp c10h12n5o10p2 + 10-formyltetrahydrofolate-[glu](5)  (cytosol)
   Genes: Fpgs

13. folylpolyglutamate synthetase (10fthf)
   atp c10h12n5o13p3 + l-glutamate(1-) + 10-formyltetrahydrofolate-[glu](5) => H+ + phosphate + adp c10h12n5o10p2 + 10-formyltetrahydrofolate-[glu](6)  (cytosol)
   Genes: Fpgs

14. folylpolyglutamate synthetase (10fthf)
   atp c10h12n5o13p3 + l-glutamate(1-) + 10-formyltetrahydrofolate-[glu](6) => H+ + phosphate + adp c10h12n5o10p2 + 10-formyltetrahydrofolate-[glu](7)  (cytosol)
   Genes: Fpgs

15. methylenetetrahydrofolate dehydrogenase (NAD), EC 1.5.1.15
   NAD+ + 5,10-methylenetetrahydrofolate <=> NADH + 5,10-methenyltetrahydrofolate  (cytosol)
   Genes: Mthfd2 or Mthfd1l or LOC100760811

16. methylenetetrahydrofolate dehydrogenase (NAD), mitochondrial, EC 1.5.1.15
   NAD+ + 5,10-methylenetetrahydrofolate <=> NADH + 5,10-methenyltetrahydrofolate  (mitochondrion)
   Genes: Mthfd2 or LOC100760811

17. methenyltetrahydrifikate cyclohydrolase, mitochondrial, EC 1.5.1.15, 3.5.4.9
   h2o + 5,10-methenyltetrahydrofolate <=> H+ + 10-formyltetrahydrofolate  (mitochondrion)
   Genes: Mthfd2 or Mthfd1l or LOC100760811

18. formyltetrahydrofolate dehydrogenase, mitochondrial
   h2o + NADP+ + 10-formyltetrahydrofolate => H+ + co2 + NADPH + 5,6,7,8-tetrahydrofolate  (mitochondrion)
   Genes: Aldh1l2

19. dihydrofolate reductase, mitochondrial
   H+ + NADPH + 7,8-dihydrofolate <=> NADP+ + 5,6,7,8-tetrahydrofolate  (mitochondrion)
   Genes: Dhfr

20. dihydrofolate reductase, NAD
   H+ + NADH + 7,8-dihydrofolate <=> NAD+ + 5,6,7,8-tetrahydrofolate  (mitochondrion)
   Genes: Dhfr

21. formate-tetrahydrofolate ligase, mitochondrial
   atp c10h12n5o13p3 + 5,6,7,8-tetrahydrofolate + formate => adp c10h12n5o10p2 + phosphate + 10-formyltetrahydrofolate  (mitochondrion)
   Genes: Mthfd1l

22. methylenetetrahydrofolate dehydrogenase (NADP), mitochondrial, EC 1.5.1.5
   NADP+ + 5,10-methylenetetrahydrofolate <=> NADPH + 5,10-methenyltetrahydrofolate  (mitochondrion)
   Genes: Mthfd2 or Mthfd1l or LOC100760811

23. S-Aminomethyldihydrolipoylprotein:(6S)-tetrahydrofolate aminomethyltransferase (ammonia-forming) One carbon pool by folate EC:2.1.2.10
   h2o + 5,10-methenyltetrahydrofolate => H+ + 5-formyltetrahydrofolate  (mitochondrion)
   Genes: Amt

24. 5-Formyltetrahydrofolate cyclo-ligase (ADP-forming) One carbon pool by folate EC:6.3.3.2
   atp c10h12n5o13p3 + 5-formyltetrahydrofolate => adp c10h12n5o10p2 + phosphate + 5,10-methenyltetrahydrofolate  (mitochondrion)
   Genes: Mthfs

25. 5,10-methylenetetrahydrofolatereductase (NADPH), EC 1.5.1.20
   2 H+ + NADPH + 5,10-methylenetetrahydrofolate => NADP+ + 5-methyltetrahydrofolate  (cytosol)
   Genes: Mthfr

26. Dihydrofolate:NADP+ oxidoreductase One carbon pool by folate / Folate biosynthesis EC:1.5.1.3
   NADPH + folate => NADP+ + 7,8-dihydrofolate  (mitochondrion)
   Genes: Dhfr

27. dihydrofolate reductase, EC 1.5.1.3
   H+ + NADPH + 7,8-dihydrofolate <=> NADP+ + 5,6,7,8-tetrahydrofolate  (cytosol)
   Genes: Dhfr

28. folylpolyglutamate synthetase
   4 atp c10h12n5o13p3 + 4 l-glutamate(1-) + 5,6,7,8-tetrahydrofolate => 4 H+ + 4 phosphate + 4 adp c10h12n5o10p2 + pentaglutamyl folate (thf)  (cytosol)
   Genes: Fpgs

29. folylpolyglutamate synthetase
   atp c10h12n5o13p3 + l-glutamate(1-) + pentaglutamyl folate (thf) => H+ + phosphate + adp c10h12n5o10p2 + hexaglutamyl folate (thf)  (cytosol)
   Genes: Fpgs

30. folylpolyglutamate synthetase
   atp c10h12n5o13p3 + l-glutamate(1-) + hexaglutamyl folate (thf) => H+ + phosphate + adp c10h12n5o10p2 + heptaglutamyl folate (thf)  (cytosol)
   Genes: Fpgs

31. Formate-tetrahydrofolate ligase
   atp c10h12n5o13p3 + formate + 5,6,7,8-tetrahydrofolate => phosphate + adp c10h12n5o10p2 + 10-formyltetrahydrofolate  (cytosol)
   Genes: Mthfd1

32. 5,6,7,8-Tetrahydrofolate:NAD+ oxidoreductase One carbon pool by folate EC:1.5.1.3
   H+ + NADH + 7,8-dihydrofolate => NAD+ + 5,6,7,8-tetrahydrofolate  (cytosol)
   Genes: Dhfr

33. folate reductase, EC 1.5.1.3
   NADPH + folate => NADP+ + 7,8-dihydrofolate  (cytosol)
   Genes: Dhfr

34. folylpolyglutamate synthetase (DHF)
   4 atp c10h12n5o13p3 + 4 l-glutamate(1-) + 7,8-dihydrofolate => 4 H+ + 4 phosphate + 4 adp c10h12n5o10p2 + pentaglutamyl folate (dhf)  (cytosol)
   Genes: Fpgs

35. folylpolyglutamate synthetase (DHF)
   atp c10h12n5o13p3 + l-glutamate(1-) + pentaglutamyl folate (dhf) => H+ + phosphate + adp c10h12n5o10p2 + haxglutamyl folate (dhf)  (cytosol)
   Genes: Fpgs

36. folylpolyglutamate synthetase (DHF)
   atp c10h12n5o13p3 + l-glutamate(1-) + haxglutamyl folate (dhf) => H+ + phosphate + adp c10h12n5o10p2 + heptaglutamyl folate (dhf)  (cytosol)
   Genes: Fpgs

37. Dihydrofolate:NAD+ oxidoreductase Folate biosynthesis EC:1.5.1.3
   NAD+ + 7,8-dihydrofolate <=> NADH + folate  (cytosol)
   Genes: Dhfr

Genes: Dhfr, Aldh1l2, Fpgs, Mthfd1, Mthfd1l, Ggh, Mthfd2, LOC100760811, Mthfr, Amt, Mthfs